SRR9274826.asm1 (Gibbons-Lab/2021_microbiome_course_data): Carbohydrate Metabolism
Organism: an organism or community that the file does not name
3 reactions and 1 gene.
The model file names no subsystems; reactions are grouped by the subsystem or pathway that their identifiers have in BiGG, VMH, KEGG or MetaCyc, so a group may be only a fragment of its pathway.

- D-Glucose <-> Beta-D-Glucose in the cytosol. Alpha-D-Glucose 1-epimerase, no gene assigned.
- ATP + Beta-D-Glucose -> ADP + Beta D glucose 6 phosphate + H+ in the cytosol. ATP D-glucose 6-phosphotransferase, encoded by k141_47_46.
- ATP + D-Glucose -> ADP + D-Glucose 6-phosphate + H+ in the cytosol. Hexokinase (D-glucose:ATP), encoded by k141_47_46.